SRR22360817_bin.7 (ParkinsonLab/Chicken_microbiome): starch biosynthesis
Organism: an organism or community that the file does not name
6 reactions and 2 genes.

1. D-glucose-6-phosphate aldose-ketose-isomerase, EC 5.3.1.9
   D-glucose-6-phosphate ⇌ D-fructose-6-phosphate  (cytosol)
   Genes: k141_113507_80_1099

2. beta-D-Glucose 6-phosphate ketol-isomerase, EC 5.3.1.9
   beta-D-Glucose 6-phosphate ⇌ D-fructose-6-phosphate  (cytosol)
   Genes: k141_113507_80_1099

3. alpha-D-Glucose 6-phosphate ketol-isomerase, EC 5.3.1.9
   D-glucose-6-phosphate ⇌ beta-D-Glucose 6-phosphate  (cytosol)
   Genes: k141_113507_80_1099

4. 1,4-alpha-glucan branching enzyme (glycogen -> bglycogen), EC 2.4.1.18
   branching glycogen → Glycogen  (cytosol)
   Genes: k141_14920_2077_293

5. 1,4-alpha-glucan branching enzyme, EC 2.4.1.18
   Amylose ⇌ Glycogen  (cytosol)
   Genes: k141_14920_2077_293

6. alpha-D-Glucose 6-phosphate ketol-isomerase, EC 5.3.1.9
   6-O-phosphonato-alpha-D-glucopyranose ⇌ 6-O-phosphonato-beta-D-fructofuranose  (cytosol)
   Genes: k141_113507_80_1099

Genes: k141_113507_80_1099, k141_14920_2077_293